Acinetobacter_sp._ADP1_SEED_model (yw595/SEED): Glycolysis / Gluconeogenesis
Organism: Acinetobacter baylyi ADP1
10 reactions and 16 genes.
The model file names no subsystems; reactions are grouped by the subsystem or pathway that their identifiers have in BiGG, VMH, KEGG or MetaCyc, so a group may be only a fragment of its pathway.

- ATP + CoA + Acetate + H+ => PPi + AMP + Acetyl-CoA in the cytosol. Acetate:CoA ligase (AMP-forming) (EC 6.2.1.1), encoded by (peg.1423) or (peg.1428) or (peg.3139).
- H2O + NADP + Glyceraldehyde3-phosphate => NADPH + 2 H+ + 3-Phosphoglycerate in the cytosol. D-glyceraldehyde 3-phosphate:NADP+ oxidoreductase (EC 1.2.1.9), encoded by peg.33.
- 2-Phospho-D-glycerate <=> 3-Phosphoglycerate in the cytosol. 2-Phospho-D-glycerate 2,3-phosphomutase (EC 5.4.2.4), encoded by peg.529.
- ATP + H+ + 3-Phosphoglycerate <=> ADP + 1,3-Bisphospho-D-glycerate in the cytosol. ATP:3-phospho-D-glycerate 1-phosphotransferase (EC 2.7.2.3), encoded by peg.1839.
- NAD + Phosphate + Glyceraldehyde3-phosphate <=> NADH + 1,3-Bisphospho-D-glycerate in the cytosol. D-Glyceraldehyde-3-phosphate:NAD+ oxidoreductase(phosphorylating) (EC 1.2.1.13), encoded by peg.2344.
- 2-Phospho-D-glycerate <=> H2O + Phosphoenolpyruvate in the cytosol. 2-Phospho-D-glycerate hydro-lyase (EC 4.2.1.11), encoded by peg.1908.
- Oxaloacetate + GTP + H+ => CO2 + GDP + Phosphoenolpyruvate in the cytosol. GTP:oxaloacetate carboxy-lyase (transphosphorylating) (EC 4.1.1.32), encoded by peg.2588.
- beta-D-Glucose 6-phosphate <=> D-fructose-6-phosphate in the cytosol. beta-D-Glucose 6-phosphate ketol-isomerase (EC 5.3.1.9), encoded by peg.16.
- Glyceraldehyde3-phosphate <=> Glycerone-phosphate in the cytosol. D-Glyceraldehyde-3-phosphate ketol-isomerase (EC 5.3.1.1), encoded by peg.879.
- NAD + Ethanol <=> NADH + H+ + Acetaldehyde in the cytosol. Ethanol:NAD+ oxidoreductase (EC 1.1.1.1), encoded by (peg.3267) or (peg.2659) or (peg.1922) or (peg.3023) or (peg.1860).